One subsystem of Phenylobacterium-zucineum (paromita98/RECONSTRUCTION-OF-GENOME-SCALE-METABOLIC-MODEL), a genome-scale metabolic model of Phenylobacterium zucineum: 6 reactions and 2 genes.

- Fumarate + Menaquinol 8 → Succinate + Menaquinone 8 in the cytosol. fumarate reductase (EC 1.3.5.1), encoded by NC_011144_1_209080_210864 or NC_011144_1_210980_211666.
- Succinate + Ubiquinone-8 → Fumarate + Ubiquinol-8 in the cytosol. fumarate reductase complex (i.e. FRD, involved in anaerobic respiration, repressed in aerobic respiration) (EC 1.3.5.1), encoded by NC_011144_1_209080_210864 or NC_011144_1_210980_211666.
- Fumarate + 2-Demethylmenaquinol 8 → Succinate + 2-Demethylmenaquinone 8 in the cytosol. fumarate reductase (EC 1.3.5.1), encoded by NC_011144_1_209080_210864 or NC_011144_1_210980_211666.
- Succinate + Ubiquinone-6 → Fumarate + Ubiquinol-6 in the cytosol. Succinic dehydrogenase (EC 1.3.5.1), encoded by NC_011144_1_209080_210864 or NC_011144_1_210980_211666.
- Fumarate [cytosol] + mql7 [extracellular space] ⇌ Succinate [cytosol] + Menaquinone 7 [extracellular space]. succinate dehydrogenase (menaquinol 7:0 proton) (EC 1.3.5.1), encoded by NC_011144_1_209080_210864 or NC_011144_1_210980_211666.
- Fumarate [cytosol] + methymenaquinol 7 [extracellular space] → Succinate [cytosol] + methylmenaquinone 7 [extracellular space]. succinate dehydrogenase (methylmenaquinol 7: 0proton) (EC 1.3.5.1), encoded by NC_011144_1_209080_210864 or NC_011144_1_210980_211666.

Subsystem: hydrogen to fumarate electron transfer